Sulfur Metabolism (Isethionate) (SMP0441979)

Organism: Shigella dysenteriae Sd197
Category: Metabolite Pathway / Metabolic
Propagated by homology from SMP0000943

Description
The sulfur metabolism pathway starts in three possible ways. The first is the uptake of sulfate through an active transport reaction via a sulfate transport system containing an ATP-binding protein which hydrolyses ATP. Sulfate is converted by the sulfate adenylyltransferase enzymatic complex to adenosine phosphosulfate through the addition of adenine from a molecule of ATP, along with one phosphate group. Adenosine phosphosulfate is further converted to phoaphoadenosine phosphosulfate through an ATP hydrolysis and dehydrogenation reaction by the adenylyl-sulfate kinase. Phoaphoadenosine phosphosulfate is finally dehydrogenated and converted to sulfite by phosphoadenosine phosphosulfate reductase. This reaction requires magnesium, and adenosine 3',5'-diphosphate is the bi-product. A thioredoxin is also oxidized. Sulfite can also be produced from the dehydrogenation of cyanide along with the conversion of thiosulfate to thiocyanate by the thiosulfate sulfurtransferase enzymatic complex. Sulfite next undergoes a series of reactions that lead to the production of pyruvic acid, which is a precursor for pathways such as gluconeogenesis. The first reaction in this series is the conversion of sulfite to hydrogen sulfide through hygrogenation and the deoxygenation of sulfite to form a water molecule. The reaction is catalyzed by the sulfite reductase [NADPH] flavoprotein alpha and beta components. Siroheme, 4Fe-4S, flavin mononucleotide, and FAD function as cofactors or prosthetic groups. Hydrogen sulfide next undergoes dehydrogenation in a reversible reaction to form L-Cysteine and acetic acid, via the cysteine synthase complex and the coenzyme pyridoxal 5'-phosphate. L-Cysteine is dehydrogenated and converted to 2-aminoacrylic acid (a bronsted acid) and hydrogen sulfide(which may be reused) by a larger enzymatic complex composed of cysteine synthase A/B, protein malY, cystathionine-β-lyase, and tryptophanase, along with the coenzyme pyridoxal 5'-phosphate. 2-aminoacrylic acid isomerizes to 2-iminopropanoate, which along with a water molecule and a hydrogen ion is lastly converted to pyruvic acid and ammonium in a spontaneous fashion. The second possible initial starting point for sulfur metabolism is the import of taurine(an alternate sulfur source) into the cytoplasm via the taurine ABC transporter complex. Taurine, oxoglutaric acid, and oxygen are converted to sulfite by the alpha-ketoglutarate-dependent taurine dioxygenase. Carbon dioxide, succinic acid, and aminoacetaldehyde are bi-products of this reaction. Sulfite next enters pyruvic acid synthesis as already described. The third variant of sulfur metabolism starts with the import of an alkyl sulfate, in this case 1-butanesulfonate, into the cytoplasm via an aliphatic sulfonate ABC transporter complex which hydrolyses ATP. 1-butanesulfonate is dehydrogenated and along with oxygen is converted to sulfite and betaine aldehyde by the FMNH2-dependent alkanesulfonate monooxygenase enzyme. Water and flavin mononucleotide(which is used in a subsequent reaction as a prosthetic group) are also produced. Sulfite is next converted to pyruvic acid by the process already described.